AGORA2 Staphylococcus aureus M0252: Naphthalene degradation
Organism: Staphylococcus aureus M0252
3 reactions and 1 gene.

1. salicylate,NADH:oxygen oxidoreductase, EC 1.14.13.1
   4-Hydroxymethylsalicylate + 2 H+ + NADH + O2 => 4-Hydroxymethylcatechol + CO2 + H2O + NAD+  (cytosol)
   Genes: SY9_RS06835

2. salicylate,NADH:oxygen oxidoreductase, EC 1.14.13.1
   2 H+ + m-Cresotic acid + NADH + O2 => 4-Methylcatechol + CO2 + H2O + NAD+  (cytosol)
   Genes: SY9_RS06835

3. salicylate,NADH:oxygen oxidoreductase, EC 1.14.13.1
   3-Methylsalicylate + 2 H+ + NADH + O2 => 3-Methylcatechol + CO2 + H2O + NAD+  (cytosol)
   Genes: SY9_RS06835